Fatty acid elongation in Parageobacillus toebii
Subsystem of Parageobacillus_toebii_MAG_01__testmultiplegenomes_RAST_fbamodel_SEED_model (TheMEMOLab/SalmonMicrobialGenomeAtlas_SMGA), a genome-scale metabolic model of Parageobacillus toebii. It holds 18 reactions and 4 genes.
The model file names no subsystems; reactions are grouped by the subsystem or pathway that their identifiers have in BiGG, VMH, KEGG or MetaCyc, so a group may be only a fragment of its pathway.

reaction | equation | compartment | EC | gene rule | PMID
(S)-3-Hydroxytetradecanoyl-CoA:NAD+ oxidoreductase | NAD + (S)-3-Hydroxytetradecanoyl-CoA <-> NADH + H+ + 3-Oxotetradecanoyl-CoA | cytosol_0 | 1.1.1.211, 1.1.1.35 | Parageobacillus_toebii_MAG_01__testmultiplegenomes.RAST.CDS.523 | -
Lauroyl-CoA:acetyl-CoA C-acyltransferase | Acetyl-CoA + Lauroyl-CoA <-> CoA + 3-Oxotetradecanoyl-CoA | cytosol_0 | 2.3.1.16 | Parageobacillus_toebii_MAG_01__testmultiplegenomes.RAST.CDS.2173 or Parageobacillus_toebii_MAG_01__testmultiplegenomes.RAST.CDS.2173 | -
(S)-3-Hydroxyhexadecanoyl-CoA hydro-lyase | (S)-3-Hydroxyhexadecanoyl-CoA <-> H2O + (2E)-Hexadecenoyl-CoA | cytosol_0 | 4.2.1.17, 4.2.1.74 | Parageobacillus_toebii_MAG_01__testmultiplegenomes.RAST.CDS.1473 | -
(S)-Hydroxyhexanoyl-CoA:NAD+ oxidoreductase | NAD + (S)-Hydroxyhexanoyl-CoA <-> NADH + H+ + 3-Oxohexanoyl-CoA | cytosol_0 | 1.1.1.211, 1.1.1.35 | Parageobacillus_toebii_MAG_01__testmultiplegenomes.RAST.CDS.1182 or Parageobacillus_toebii_MAG_01__testmultiplegenomes.RAST.CDS.523 | -
butanoyl CoA acetyl CoA C butanoyltransferase | Acetyl-CoA + Butyryl-CoA <-> CoA + 3-Oxohexanoyl-CoA | cytosol_0 | 2.3.1.16, 2.3.1.9 | Parageobacillus_toebii_MAG_01__testmultiplegenomes.RAST.CDS.2173 or Parageobacillus_toebii_MAG_01__testmultiplegenomes.RAST.CDS.2173 | -
(S)-Hydroxyhexanoyl-CoA hydro-lyase | (S)-Hydroxyhexanoyl-CoA <-> H2O + (2E)-Hexenoyl-CoA | cytosol_0 | 4.2.1.-, 4.2.1.17, 4.2.1.74 | Parageobacillus_toebii_MAG_01__testmultiplegenomes.RAST.CDS.1473 | -
(S)-3-Hydroxyhexadecanoyl-CoA:NAD+ oxidoreductase | NAD + (S)-3-Hydroxyhexadecanoyl-CoA <-> NADH + H+ + 3-Oxopalmitoyl-CoA | cytosol_0 | 1.1.1.211, 1.1.1.35 | Parageobacillus_toebii_MAG_01__testmultiplegenomes.RAST.CDS.523 | -
myristoyl-CoA:acetylCoA C-myristoyltransferase | Acetyl-CoA + Myristoyl-CoA <-> CoA + 3-Oxopalmitoyl-CoA | cytosol_0 | 2.3.1.155, 2.3.1.16 | Parageobacillus_toebii_MAG_01__testmultiplegenomes.RAST.CDS.2173 | -
Hexanoyl-CoA:acetyl-CoA C-acyltransferase | Acetyl-CoA + Hexanoyl-CoA <-> CoA + 3-Oxooctanoyl-CoA | cytosol_0 | 2.3.1.16 | Parageobacillus_toebii_MAG_01__testmultiplegenomes.RAST.CDS.2173 | -
(S)-Hydroxyoctanoyl-CoA:NAD+ oxidoreductase | NAD + (S)-Hydroxyoctanoyl-CoA <-> NADH + H+ + 3-Oxooctanoyl-CoA | cytosol_0 | 1.1.1.211, 1.1.1.35 | Parageobacillus_toebii_MAG_01__testmultiplegenomes.RAST.CDS.523 | -
(S)-Hydroxydecanoyl-CoA hydro-lyase | (S)-Hydroxydecanoyl-CoA <-> H2O + (2E)-Decenoyl-CoA | cytosol_0 | 4.2.1.17, 4.2.1.74 | Parageobacillus_toebii_MAG_01__testmultiplegenomes.RAST.CDS.1473 | -
(S)-3-Hydroxydodecanoyl-CoA hydro-lyase | (S)-3-Hydroxydodecanoyl-CoA <-> H2O + (2E)-Dodecenoyl-CoA | cytosol_0 | 4.2.1.17, 4.2.1.74 | Parageobacillus_toebii_MAG_01__testmultiplegenomes.RAST.CDS.1473 | -
(S)-Hydroxydecanoyl-CoA:NAD+ oxidoreductase | NAD + (S)-Hydroxydecanoyl-CoA <-> NADH + H+ + 3-Oxodecanoyl-CoA | cytosol_0 | 1.1.1.211, 1.1.1.35 | Parageobacillus_toebii_MAG_01__testmultiplegenomes.RAST.CDS.523 | -
Octanoyl-CoA:acetyl-CoA C-acyltransferase | Acetyl-CoA + Octanoyl-CoA <-> CoA + 3-Oxodecanoyl-CoA | cytosol_0 | 2.3.1.16 | Parageobacillus_toebii_MAG_01__testmultiplegenomes.RAST.CDS.2173 or Parageobacillus_toebii_MAG_01__testmultiplegenomes.RAST.CDS.2173 | -
(S)-Hydroxyoctanoyl-CoA hydro-lyase | (S)-Hydroxyoctanoyl-CoA <-> H2O + (2E)-Octenoyl-CoA | cytosol_0 | 4.2.1.17, 4.2.1.74 | Parageobacillus_toebii_MAG_01__testmultiplegenomes.RAST.CDS.1473 | -
Decanoyl-CoA:acetyl-CoA C-acyltransferase | Acetyl-CoA + Decanoyl-CoA <-> CoA + 3-Oxododecanoyl-CoA | cytosol_0 | 2.3.1.16 | Parageobacillus_toebii_MAG_01__testmultiplegenomes.RAST.CDS.2173 or Parageobacillus_toebii_MAG_01__testmultiplegenomes.RAST.CDS.2173 | -
(S)-3-Hydroxydodecanoyl-CoA:NAD+ oxidoreductase | NAD + (S)-3-Hydroxydodecanoyl-CoA <-> NADH + H+ + 3-Oxododecanoyl-CoA | cytosol_0 | 1.1.1.211, 1.1.1.35 | Parageobacillus_toebii_MAG_01__testmultiplegenomes.RAST.CDS.523 | -
(S)-3-Hydroxytetradecanoyl-CoA hydro-lyase | (S)-3-Hydroxytetradecanoyl-CoA <-> H2O + (2E)-Tetradecenoyl-CoA | cytosol_0 | 4.2.1.17, 4.2.1.74 | Parageobacillus_toebii_MAG_01__testmultiplegenomes.RAST.CDS.1473 | -